One subsystem of NP_bin_35_pep (JianfengLiu1/Biohydrogen_GEMs_iMeta), a genome-scale metabolic model of an organism or community that the file does not name: 8 reactions.
The model file names no subsystems; reactions are grouped by the subsystem or pathway that their identifiers have in BiGG, VMH, KEGG or MetaCyc, so a group may be only a fragment of its pathway.

- FAD + Tetradecenoyl-CoA (n-C14:1CoA) <-> FADH2 + Trans cis tetradeca 2 7 dienoyl CoA in the cytosol. Acyl CoA dehydrogenase  cis tetradec 7 enoyl CoA, no gene assigned.
- H+ + NADPH + O2 + Stearoyl-CoA (n-C18:0CoA) -> 2 H2O + NADP+ + Octadecenoyl-CoA (n-C18:1CoA) in the cytosol. Stearoyl CoA desaturase  n C180CoA   n C181CoA (EC 1.14.19.1), no gene assigned. MetaNetX MNXR97240.
- ATP + 8 CoA + 6 FAD + 7 H2O + Hexadecenoate (n-C16:1) + 7 NAD+ -> 8 Acetyl-CoA + AMP + 6 FADH2 + 7 H+ + 7 NADH + Diphosphate in the cytosol. FAO11, no gene assigned. MetaNetX MNXR99247.
- ATP + 8 CoA + 7 FAD + 7 H2O + Hexadecanoate (n-C16:0) + 7 NAD+ -> 8 Acetyl-CoA + AMP + 7 FADH2 + 7 H+ + 7 NADH + Diphosphate in the cytosol. Fatty acid oxidation (n-C16:0), no gene assigned. MetaNetX MNXR99257.
- 3 H+ + Malonyl CoA + 2 NADPH + Octanoate (n-C8:0) -> CO2 + CoA + Decanoate (n-C10:0) + H2O + 2 NADP+ in the cytosol. Fatty acid synthase  n C100 (EC 2.3.1.85), no gene assigned. MetaNetX MNXR99382.
- Decanoate (n-C10:0) + 3 H+ + Malonyl CoA + 2 NADPH -> CO2 + CoA + Dodecanoate (n-C12:0) + H2O + 2 NADP+ in the cytosol. Fatty acid synthase  n C120 (EC 2.3.1.85), no gene assigned. MetaNetX MNXR99386.
- Dodecanoate (n-C12:0) + 3 H+ + Malonyl CoA + 2 NADPH -> CO2 + CoA + H2O + 2 NADP+ + Tetradecanoate (n-C14:0) in the cytosol. Fatty acid synthase  n C140 (EC 2.3.1.85), no gene assigned. MetaNetX MNXR99390.
- ATP + 7 CoA + 6 FAD + 6 H2O + 6 NAD+ + Tetradecanoate (n-C14:0) -> 7 Acetyl-CoA + AMP + 6 FADH2 + 6 H+ + 6 NADH + Diphosphate in the cytosol. Fatty acid oxidation (tetradecanoate), no gene assigned. MetaNetX MNXR99245.

Subsystem: Fatty Acid Metabolism